MetaCyc:L-Ndelta-acetylornithine biosynthesis in Arabidopsis thaliana
Subsystem of Model Exported from COBRA Toolbox (emilpaulitz/PCM), a genome-scale metabolic model of Arabidopsis thaliana. It holds 5 reactions and 6 genes.

- Adenosine 5-triphosphate + Glutamate + 2 H+, proton -> Adenosine 5-diphosphate + L-gamma-glutamyl in the chloroplast. ATP:L-glutamate 5-phosphotransferase (EC 2.7.2.11), encoded by P5CS1 or P5CS2.
- NADPH + L-gamma-glutamyl -> NADP+ + Orthophosphate + H+, proton + L-glutamic in the chloroplast. L-glutamate-5-semialdehyde:NADP+ 5-oxidoreductase (phosphorylating) (EC 1.2.1.41), encoded by P5CS1 or P5CS2.
- L-glutamic <-> H2O, water + H+, proton + (S)-1-pyrroline-5-carboxylate in the chloroplast. (spontaneous), no gene assigned.
- H2O, water + L-Arginine <-> L-Ornithine + Urea in the chloroplast. L-arginine amidinohydrolase (EC 3.5.3.1), encoded by ARGAH2. Imported from aragem model, gpr from Uniprot
- alpha-Ketoglutarate, 2-Oxoglutarate + L-Ornithine + H+, proton <-> Glutamate + L-glutamic in the chloroplast. L-ornithine:2-oxo-acid aminotransferase (EC 2.6.1.13), encoded by GRMZM2G119583_T02.CDS or GRMZM2G119583_T01.CDS or GRMZM2G005973_T01.CDS. Evidence and GPR from Uniprot or BRENDA